Sterol Biosynthesis in an organism or community that the file does not name
Subsystem of P3_C1 (Mvgnu/glyclact), a genome-scale metabolic model of an organism or community that the file does not name. It holds 4 reactions and 4 genes.
The model file names no subsystems; reactions are grouped by the subsystem or pathway that their identifiers have in BiGG, VMH, KEGG or MetaCyc, so a group may be only a fragment of its pathway.

1. Hydroxymethylglutaryl CoA reductase (HMGCOAR), EC 1.1.1.34
   Coenzyme A + R Mevalonate + 2 Nicotinamide adenine dinucleotide phosphate <-> 2 H+ + Hydroxymethylglutaryl CoA + 2 Nicotinamide adenine dinucleotide phosphate - reduced  (cytosol)
   Genes: JPAIHIEJ_01582

2. Mevalonate kinase  atp (MEVK1), EC 2.7.1.36
   ATP + R Mevalonate -> R 5 Phosphomevalonate + ADP + H+  (cytosol)
   Genes: JPAIHIEJ_00077

3. Phosphomevalonate kinase (PMEVK), EC 2.7.4.2
   R 5 Phosphomevalonate + ATP -> R 5 Diphosphomevalonate + ADP  (cytosol)
   Genes: JPAIHIEJ_00075

4. Diphosphomevalonate decarboxylase (DPMVD), EC 4.1.1.33
   R 5 Diphosphomevalonate + ATP -> ADP + CO2 + Isopentenyl diphosphate + Phosphate  (cytosol)
   Genes: JPAIHIEJ_00076